# De Novo Triacylglycerol Biosynthesis TG(16:0/18:1(9Z)/18:1(9Z)) (SMP0085778, PW086797)

Organism: Caenorhabditis elegans
Category: Metabolic

## Summary
A triglyceride (TG, triacylglycerol, TAG, or triacylglyceride) is an ester derived from glycerol and three fatty acids. Triglycerides are the main constituents of body fat in humans and other animals, as well as vegetable fat (Wikipedia). De novo biosynthesis of triglycerides is also known as the phosphatidic acid pathway. All membrane-localized enzymes are coloured dark green in the image. First, dihydroxyacetone phosphate (or glycerone phosphate) from glycolysis is used by the cytoplasmic enzyme glycerol-3-phosphate dehydrogenase [NAD(+)] to synthesize sn-glycerol 3-phosphate. Second, the mitochondrial outer membrane enzyme glycerol-3-phosphate acyltransferase esterifies an acyl-group to the sn-1 position of sn-glycerol 3-phosphate to form 1-acyl-sn-glycerol 3-phosphate (lysophosphatidic acid or LPA). The next three steps are localized to the endoplasmic reticulum membrane. The enzyme 1-acyl-sn-glycerol-3-phosphate acyltransferase converts LPA into phosphatidic acid (1,2-diacyl-sn-glycerol 3-phosphate) by esterifying an acyl-group to the sn-2 position of the glycerol backbone. Next, phosphatidate phosphatase catalyzes the conversion of phosphatidic acid into diacylglycerol. Last, the enzyme diacylglycerol O-acyltransferase synthesizes triacylglycerol from diacylglycerol and a fatty acyl-CoA.

## Proteins
Probable glycerol-3-phosphate dehydrogenase 2 (gpdh-2, P34517); O-acyltransferase (mboa-2, Q9NCE1); LiPIN (Mammalian lipodystrophy associated) homolog (lpin-1, Q9XXT5); Putative 1-acyl-sn-glycerol-3-phosphate acyltransferase acl-1 (acl-1, Q93841); Probable glycerol-3-phosphate acyltransferase, mitochondrial (acl-6, Q22949)

## Metabolites
Coenzyme A; DG(16:0/18:1(9Z)/0:0); Dihydroxyacetone phosphate; Glycerol 3-phosphate; Hydrogen Ion; LPA(16:0/0:0); NAD; NADH; Oleoyl-CoA; PA(16:0/18:1(9Z)); Palmityl-CoA; Phosphate; TG(16:0/18:1(9Z)/18:1(9Z))[iso3]; Water

## Reactions and transport
1. NADH + Dihydroxyacetone phosphate + Hydrogen Ion => NAD + Glycerol 3-phosphate; catalysed by Glycerol-3-phosphate dehydrogenase [NAD(+)], cytoplasmic (gpdh-2)
2. Palmityl-CoA + Glycerol 3-phosphate => Coenzyme A + LPA(16:0/0:0); catalysed by Probable glycerol-3-phosphate acyltransferase, mitochondrial (acl-6)
3. Transport: LPA(16:0/0:0) [Mitochondrial Outer Membrane] => LPA(16:0/0:0) [Endoplasmic Reticulum Membrane]
4. Oleoyl-CoA + LPA(16:0/0:0) => Coenzyme A + PA(16:0/18:1(9Z)); catalysed by Putative 1-acyl-sn-glycerol-3-phosphate acyltransferase acl-1 (acl-1)
5. PA(16:0/18:1(9Z)) + Water => DG(16:0/18:1(9Z)/0:0) + Phosphate; catalysed by LiPIN (Mammalian lipodystrophy associated) homolog (lpin-1)
6. DG(16:0/18:1(9Z)/0:0) + Oleoyl-CoA => Coenzyme A + TG(16:0/18:1(9Z)/18:1(9Z))[iso3]; catalysed by O-acyltransferase (mboa-2)

## Linked pathways
Glycolysis via Dihydroxyacetone phosphate